Pathway: Metabolic pathways - Triplophysa rosa (part 14 of 14)
KEGG pathway tros01100
Organism: Triplophysa rosa (Eukaryotes > Animals > Fishes > Cypriniformes)
The steps and any description are KEGG's general ones. This genome's genes are matched to them by orthology.

Further reactions:
* 1-(1-Alkenyl)-sn-glycero-3-phosphoethanolamine <=> 1-(1-Alkenyl)-sn-glycero-3-phosphate. 1-(1-Alkenyl)-sn-glycero-3-phosphoethanolamine + H2O <=> 1-(1-Alkenyl)-sn-glycero-3-phosphate + Ethanolamine (R07388, EC 3.1.4.39). Catalysed by ectonucleotide pyrophosphatase/phosphodiesterase family member 2: enpp2 (130551220), enpp2l (130566596); lysophospholipase D: gdpd3a (130561846), gdpd1 (130564956), gdpd3b (130569044).
* 9-cis-Retinol <=> 9-cis-Retinal. 9-cis-Retinol + NAD+ <=> 9-cis-Retinal + NADH + H+ (R08382, EC 1.1.1.315). Catalysed by 11-cis-retinol dehydrogenase / 3alpha-hydroxysteroid dehydrogenase: rdh5.
* 9-cis-Retinal <=> 9-cis-Retinoic acid. 9-cis-Retinal + Oxygen + H2O <=> 9-cis-Retinoic acid + Hydrogen peroxide (R08384, EC 1.2.3.1). Catalysed by aldehyde oxidase: aox6, aox5.
* 9-cis-Retinal <=> 9-cis-Retinoic acid. 9-cis-Retinal + NAD+ + H2O <=> 9-cis-Retinoic acid + NADH + H+ (R08385, EC 1.2.1.36). Catalysed by retinal dehydrogenase: aldh1a2, aldh1a3.
* 9-cis-Retinol <=> 9-cis-Retinal. 9-cis-Retinol + NADP+ <=> 9-cis-Retinal + NADPH + H+ (R08383, EC 1.1.1.-). Catalysed by dehydrogenase/reductase SDR family member 4: dhrs4; retinol dehydrogenase 12: si:dkey-73n8.3, zgc:112332, rdh12l, si:ch211-107o10.3, si:dkey-94e7.2, crdhl, rdh12, crdh.
* Allopregnanolone <=> 5alpha-Pregnane-3alpha,17alpha-diol-20-one. Allopregnanolone + [Reduced NADPH---hemoprotein reductase] + Oxygen <=> 5alpha-Pregnane-3alpha,17alpha-diol-20-one + [Oxidized NADPH---hemoprotein reductase] + H2O (R13213, EC 1.14.14.19). Catalysed by steroid 17alpha-monooxygenase / 17alpha-hydroxyprogesterone deacetylase: 130545059, cyp17a1.
* N-Acetyl-D-galactosamine <=> N-Acetyl-alpha-D-galactosamine 1-phosphate. N-Acetyl-D-galactosamine + ATP <=> N-Acetyl-alpha-D-galactosamine 1-phosphate + ADP (R08967, EC 2.7.1.157). Catalysed by N-acetylgalactosamine kinase: galk2 (130551857).
* Links Long-chain acyl-CoA and CoA. Long-chain acyl-CoA + H2O <=> Long-chain fatty acid + CoA (R09450, EC 3.1.2.2). Catalysed by acyl-coenzyme A thioesterase 1/2/4: acot20; acyl-coenzyme A thioesterase THEM4: them4 (130557419); acyl-coenzyme A thioesterase 7: acot7; acyl-coenzyme A thioesterase MBLAC2: mblac2 (130551028).
* Prostaglandin F2alpha <=> Prostaglandin H2. Thioredoxin + Prostaglandin H2 <=> Thioredoxin disulfide + Prostaglandin F2alpha (R09506, EC 1.11.1.20). Catalysed by prostamide/prostaglandin F2alpha synthase: prxl2b (130571152).
* FADH2 <=> FAD. FAD + NADPH + H+ <=> FADH2 + NADP+ (R09520, EC 1.5.1.30). Catalysed by biliverdin reductase / flavin reductase: blvrb.
* Phosphatidylinositol-3,4,5-trisphosphate <=> 1-Phosphatidyl-1D-myo-inositol 3,4-bisphosphate. Phosphatidylinositol-3,4,5-trisphosphate + H2O <=> 1-Phosphatidyl-1D-myo-inositol 3,4-bisphosphate + Orthophosphate (R09827, EC 3.1.3.36, 3.1.3.86). Catalysed by inositol polyphosphate 5-phosphatase INPP5B/F: inpp5b, ocrl; phosphatidylinositol-3,4,5-trisphosphate 5-phosphatase 1: inpp5d (130556701); phosphatidylinositol-3,4,5-trisphosphate 5-phosphatase 2: inppl1a (130550876), inppl1b (130564066); inositol polyphosphate 5-phosphatase INPP5E: inpp5e; synaptojanin: synj1.
* Leukotriene C4 <=> Leukotriene D4. Leukotriene C4 + H2O <=> Leukotriene D4 + L-Glutamate (R09875, EC 3.4.19.14). Catalysed by gamma-glutamyltranspeptidase / glutathione hydrolase / leukotriene-C4 hydrolase: ggt5b, ggt1b, 130552897, ggt5a, ggt1a.
* 2,3-Epoxymenaquinone <=> Menaquinol. 2,3-Epoxymenaquinone + Gla protein + H2O <=> Menaquinol + Gla protein precursor + CO2 + Oxygen (R09991, EC 4.1.1.90). Catalysed by vitamin K-dependent gamma-carboxylase: ggcx.
* 2,3-Epoxymenaquinone <=> Menaquinone. 2,3-Epoxymenaquinone + Dithiothreitol <=> Menaquinone + Oxidized dithiothreitol + H2O (R09992, EC 1.17.4.4). Catalysed by vitamin-K-epoxide reductase (warfarin-sensitive): vkorc1l1.
* Linamarin <=> Acetone cyanohydrin. Linamarin + H2O <=> Acetone cyanohydrin + beta-D-Glucose (R10040, EC 3.2.1.21). Catalysed by beta-glucosidase: gba3.
* N-Acetylaspartylglutamate <=> N-Acetyl-L-aspartate. ATP + N-Acetyl-L-aspartate + L-Glutamate <=> ADP + Orthophosphate + N-Acetylaspartylglutamate (R10678, EC 6.3.2.41). Catalysed by beta-citrylglutamate/N-acetylaspartylglutamate synthase: rimkla.
* Very-long-chain (3R)-3-hydroxyacyl-CoA <=> Very-long-chain 3-oxoacyl-CoA. Very-long-chain (3R)-3-hydroxyacyl-CoA + NADP+ <=> Very-long-chain 3-oxoacyl-CoA + NADPH + H+ (R10826, EC 1.1.1.330). Catalysed by 17beta-estradiol 17-dehydrogenase / very-long-chain 3-oxoacyl-CoA reductase: hsd20b2, hsd17b12a, hsd17b12b.
* Very-long-chain (3R)-3-hydroxyacyl-CoA <=> Very-long-chain trans-2,3-dehydroacyl-CoA. Very-long-chain (3R)-3-hydroxyacyl-CoA <=> Very-long-chain trans-2,3-dehydroacyl-CoA + H2O (R10827, EC 4.2.1.134). Catalysed by very-long-chain (3R)-3-hydroxyacyl-CoA dehydratase: hacd1 (130553416), hacd2 (130555468), hacd3 (130562409).
* 1-Phosphatidyl-1D-myo-inositol 3,5-bisphosphate <=> 1-Phosphatidyl-1D-myo-inositol 5-phosphate. 1-Phosphatidyl-1D-myo-inositol 3,5-bisphosphate + H2O <=> 1-Phosphatidyl-1D-myo-inositol 5-phosphate + Orthophosphate (R10928, EC 3.1.3.95). Catalysed by myotubularin: mtm1; myotubularin-related protein 1/2: mtmr2 (130545819), mtmr1a (130552774), mtmr1b (130570150); myotubularin-related protein 3/4: 130545311, mtmr4 (130566519), mtmr3 (130568625); myotubularin-related protein 6/7/8: mtmr6 (130547371), mtmr7b (130553625), mtmr7a (130564155), mtmr8 (130567470).
* 1-Phosphatidyl-1D-myo-inositol 5-phosphate <=> 1-Phosphatidyl-D-myo-inositol 4,5-bisphosphate. ATP + 1-Phosphatidyl-1D-myo-inositol 5-phosphate <=> ADP + 1-Phosphatidyl-D-myo-inositol 4,5-bisphosphate (R05803, EC 2.7.1.149). Catalysed by 1-phosphatidylinositol-5-phosphate 4-kinase: pip4k2aa (130546937), pip4k2ab (130553934), pip4k2ca (130571948).
* (S)-2-Aminobutanoate <=> 2-Oxobutanoate. (S)-2-Aminobutanoate + 2-Oxoglutarate <=> 2-Oxobutanoate + L-Glutamate (R10991, EC 2.6.1.42). Catalysed by branched-chain amino acid aminotransferase: bcat1, bcat2.
* (S)-2-Aminobutanoate <=> 2-Oxobutanoate. L-Alanine + 2-Oxobutanoate <=> Pyruvate + (S)-2-Aminobutanoate (R10992, EC 2.6.1.44). Catalysed by alanine-glyoxylate transaminase / (R)-3-amino-2-methylpropionate-pyruvate transaminase: agxt2.
* (S)-2-Aminobutanoate <=> gamma-L-Glutamyl-L-2-aminobutyrate. ATP + L-Glutamate + (S)-2-Aminobutanoate <=> ADP + Orthophosphate + gamma-L-Glutamyl-L-2-aminobutyrate (R10993, EC 6.3.2.2). Catalysed by glutamate---cysteine ligase catalytic subunit: gclc; glutamate---cysteine ligase regulatory subunit: gclm.
* gamma-L-Glutamyl-L-2-aminobutyrate <=> Ophthalmate. ATP + gamma-L-Glutamyl-L-2-aminobutyrate + Glycine <=> ADP + Orthophosphate + Ophthalmate (R10994, EC 6.3.2.3). Catalysed by glutathione synthase: gss.
* 1-Phosphatidyl-1D-myo-inositol 3,5-bisphosphate <=> 1-Phosphatidyl-1D-myo-inositol 3-phosphate. 1-Phosphatidyl-1D-myo-inositol 3,5-bisphosphate + H2O <=> 1-Phosphatidyl-1D-myo-inositol 3-phosphate + Orthophosphate (R12124, EC 3.1.3.-). Catalysed by phosphatidylinositol 3,5-bisphosphate 5-phosphatase: 130566018.
* Polyprenol <=> Dolichol. Dolichol + NADP+ <=> Polyprenol + NADPH + H+ (R12299, EC 1.3.1.94). Catalysed by 3-oxo-5-alpha-steroid 4-dehydrogenase 3 / polyprenol reductase: srd5a3.
* Dolichol <=> Dolichyl phosphate. CTP + Dolichol <=> CDP + Dolichyl phosphate (R01018, EC 2.7.1.108). Catalysed by dolichol kinase: dolk (130570579).
* Dolichol <=> Dolichal. Dolichol + NADP+ <=> Dolichal + NADPH + H+ (R13403, EC 1.1.1.441). Catalysed by polyprenol dehydrogenase [NAD(P)H]: dhrsx (130552388), 130555258.
* Dolichal <=> ditrans,polycis-Polyprenal. Dolichal + NADP+ <=> ditrans,polycis-Polyprenal + NADPH + H+ (R13444, EC 1.3.1.94). Catalysed by 3-oxo-5-alpha-steroid 4-dehydrogenase 3 / polyprenol reductase: srd5a3.
* C22972 <=> C22966 + Hexadecanoic acid. C22972 + H2O <=> C22966 + Hexadecanoic acid (R12687, EC 3.-.-.-). Catalysed by GPI inositol-deacylase: pgap1.
* C22966 <=> C22967. C22966 + H2O <=> C22967 + Unsaturated fatty acid (R13395, EC 3.1.1.-). Catalysed by post-GPI attachment to proteins factor 3: pgap3.
* Daidzin <=> Daidzein. Daidzin + H2O <=> Daidzein + beta-D-Glucose (R13051, EC 3.2.1.21). Catalysed by beta-glucosidase: gba3.
* 5alpha-Pregnane-3,20-dione <=> 5alpha-Pregnan-17alpha-ol-3,20-dione. 5alpha-Pregnane-3,20-dione + [Reduced NADPH---hemoprotein reductase] + Oxygen <=> 5alpha-Pregnan-17alpha-ol-3,20-dione + [Oxidized NADPH---hemoprotein reductase] + H2O (R13212, EC 1.14.14.19). Catalysed by steroid 17alpha-monooxygenase / 17alpha-hydroxyprogesterone deacetylase: 130545059, cyp17a1.
* (GlcN)1 (Man)3 (EtN)2 (P)2 (protein)1 (Ino-P)1 <=> (GalNAc)1 (GlcN)1 (Man)3 (EtN)2 (P)2 (protein)1 (Ino-P)1. UDP-N-acetyl-D-galactosamine + G13046 <=> UDP + G13350 (R13390). Catalysed by post-GPI attachment to proteins factor 4: pgap4 (130571230).
* (GalNAc)1 (GlcN)1 (Man)3 (EtN)2 (P)2 (protein)1 (Ino-P)1 <=> (Gal)1 (GalNAc)1 (GlcN)1 (Man)3 (EtN)2 (P)2 (protein)1 (Ino-P)1. UDP-D-galactose + G13350 <=> UDP + G13351 (R13391, EC 2.4.1.62). Catalysed by ganglioside galactosyltransferase: b3galt4.
* Polyprenol <=> ditrans,polycis-Polyprenal. Polyprenol + NAD+ <=> ditrans,polycis-Polyprenal + NADH + H+ (R13402, EC 1.1.1.441). Catalysed by polyprenol dehydrogenase [NAD(P)H]: dhrsx, 130555258.
* 21-Deoxycortisol <=> 11beta-Hydroxyandrost-4-ene-3,17-dione. 21-Deoxycortisol + [Reduced NADPH---hemoprotein reductase] + Oxygen <=> 11beta-Hydroxyandrost-4-ene-3,17-dione + Acetate + [Oxidized NADPH---hemoprotein reductase] + H2O (R13460, EC 1.14.14.32). Catalysed by steroid 17alpha-monooxygenase / 17alpha-hydroxyprogesterone deacetylase: 130545059, cyp17a1.
* Acyl-[acyl-carrier protein] + Malonyl-[acyl-carrier protein] <=> 3-Oxoacyl-[acyl-carrier protein] + CO2 + Acyl-carrier protein (R02768, EC 2.3.1.179). Catalysed by 3-oxoacyl-[acyl-carrier-protein] synthase II: oxsm.

Other genes on the map:
* uqcrfs1 (130559638): cytochrome b-c1 complex subunit Rieske, mitochondrial [K00411; EC 7.1.1.8]
* 130562571: cytochrome b-c1 complex subunit Rieske, mitochondrial-like [K00411; EC 7.1.1.8]
* CYTB (14048447): cytochrome b [K00412]
* cyc1 (130556852): cytochrome c1, heme protein, mitochondrial [K00413]
* uqcrc1 (130557239): cytochrome b-c1 complex subunit 1, mitochondrial [K00414]
* 130561985: cytochrome b-c1 complex subunit 2, mitochondrial [K00415]
* uqcrc2b (130569591): cytochrome b-c1 complex subunit 2, mitochondrial [K00415]
* uqcrh (130556862): cytochrome b-c1 complex subunit 6, mitochondrial isoform X1 [K00416]
* uqcrb (130566590): cytochrome b-c1 complex subunit 7 [K00417]
* uqcrq (130563451): cytochrome b-c1 complex subunit 8 [K00418]
* uqcr10 (130570634): cytochrome b-c1 complex subunit 9 [K00419]
* uqcr11 (130550505): cytochrome b-c1 complex subunit 10 [K00420]
* scdb (130559471): stearoyl-CoA desaturase b [K00507; EC 1.14.19.1]
* scd (130568879): acyl-CoA desaturase [K00507; EC 1.14.19.1]
* b3gat1b (130546219): galactosylgalactosylxylosylprotein 3-beta-glucuronosyltransferase 1 [K00735; EC 2.4.1.135]
* b3gat1a (130562855): galactosylgalactosylxylosylprotein 3-beta-glucuronosyltransferase 1 [K00735; EC 2.4.1.135]
* st6gal2b (130550832): beta-galactoside alpha-2,6-sialyltransferase (sialyltransferase 2) [K00779; EC 2.4.3.1]
* st6gal2a (130555434): beta-galactoside alpha-2,6-sialyltransferase (sialyltransferase 2) [K00779; EC 2.4.3.1]
* 130558516: potassium-transporting ATPase alpha chain 1 [K01542; EC 7.2.2.19]
* 130553427: potassium-transporting ATPase subunit beta-like [K01543; EC 7.2.2.19]
* glcea (130551922): heparosan-N-sulfate-glucuronate 5-epimerase [K01793; EC 5.1.3.17]
* glceb (130557793): heparosan-N-sulfate-glucuronate 5-epimerase [K01793; EC 5.1.3.17]
* ATP8 (14048439): ATP synthase F0 subunit 8 [K02125]
* ATP6 (14048440): ATP synthase F0 subunit 6 [K02126]
* atp5pb (130568074): ATP synthase F(0) complex subunit B1, mitochondrial [K02127]
* atp5mc3a (130555366): ATP synthase membrane subunit c locus 3a [K02128]
* atp5mc3b (130556460): ATP synthase membrane subunit c locus 3b [K02128]
* atp5mc1 (130561593): ATP synthase F(0) complex subunit C1, mitochondrial [K02128]
* atp5mf (130561591): ATP synthase subunit f, mitochondrial [K02130]
* atp5pf (130553636): ATP synthase-coupling factor 6, mitochondrial [K02131]
* 130548576: ATP synthase subunit alpha-like [K02132]
* atp5f1a (130570692): ATP synthase subunit alpha, mitochondrial [K02132]
* 130548577: ATP synthase subunit beta, mitochondrial-like [K02133; EC 7.1.2.2]
* atp5f1b (130571138): ATP synthase subunit beta, mitochondrial [K02133; EC 7.1.2.2]
* atp5f1d (130548459): ATP synthase subunit delta, mitochondrial [K02134]
* atp5f1e (130556454): ATP synthase subunit epsilon, mitochondrial [K02135]
* atp5f1c (130548195): ATP synthase subunit gamma, mitochondrial isoform X1 [K02136]
* atp5po (130555230): ATP synthase subunit O, mitochondrial [K02137]
* atp5pd (130561987): ATP synthase subunit d, mitochondrial [K02138]
* atp5mg (130545736): ATP synthase subunit g, mitochondrial [K02140]
* atp6v1h (130554423): V-type proton ATPase subunit H isoform X1 [K02144]
* atp6v1ab (130547140): V-type proton ATPase catalytic subunit A [K02145; EC 7.1.2.2]
* atp6v1aa (130549250): ATPase H+ transporting V1 subunit Aa [K02145; EC 7.1.2.2]
* atp6v0d1 (130553770): V-type proton ATPase subunit d 1 [K02146]
* atp6v1b2b (130545638): V-type proton ATPase subunit B, brain isoform [K02147]
* atp6v1b2a (130560542): V-type proton ATPase subunit B, kidney isoform [K02147]
* atp6v1c1a (130557841): V-type proton ATPase subunit C 1-A [K02148]
* atp6v1c2 (130560569): V-type proton ATPase subunit C 1-B [K02148]
* atp6v1c1b (130567454): V-type proton ATPase subunit C 1-B [K02148]
* atp6v1d (130565430): V-type proton ATPase subunit D [K02149]
* atp6v1e1b (130547941): V-type proton ATPase subunit E 1 [K02150]
* atp6v1e1a (130551885): V-type proton ATPase subunit E 1a [K02150]
* atp6v1f (130548007): V-type proton ATPase subunit F [K02151]
* atp6v1g1 (130571292): V-type proton ATPase subunit G 1 [K02152]
* atp6v0e2 (130548880): ATPase H+ transporting V0 subunit e2 [K02153]
* atp6v0e1 (130563518): V-type proton ATPase subunit e 1 [K02153]
* atp6v0a2a (130546464): V-type proton ATPase 116 kDa subunit a 2 isoform X1 [K02154]
* si:ch73-173p19.2 (130546671): LOW QUALITY PROTEIN: V-type proton ATPase 116 kDa subunit a 1 [K02154]
* atp6v0a1b (130546752): V-type proton ATPase 116 kDa subunit a isoform X1 [K02154]
* atp6v0a2b (130546941): V-type proton ATPase 116 kDa subunit a [K02154]
* atp6v0a1a (130561484): V-type proton ATPase 116 kDa subunit a isoform X1 [K02154]
* tcirg1b (130564071): T cell immune regulator 1, ATPase H+ transporting V0 subunit a3b isoform X1 [K02154]
* atp6v0cb (130546729): ATPase H+ transporting V0 subunit cb [K02155]
* atp6v0ca (130561534): ATPase H+ transporting V0 subunit ca [K02155]
* COX1 (14048437): cytochrome c oxidase subunit I [K02256; EC 7.1.1.9]
* cox11 (130569260): cytochrome c oxidase assembly protein COX11, mitochondrial [K02258]
* 130555876: cytochrome c oxidase copper chaperone [K02260]
* COX2 (14048438): cytochrome c oxidase subunit II [K02261]
* COX3 (14048441): cytochrome c oxidase subunit III [K02262]
* 130547361: cytochrome c oxidase subunit 4 isoform 1, mitochondrial [K02263]
* cox4i1 (130562500): cytochrome c oxidase subunit 4 isoform 1, mitochondrial [K02263]
* 130571843: cytochrome c oxidase subunit 4 isoform 2, mitochondrial [K02263]
* 130551918: cytochrome c oxidase subunit 5A, mitochondrial [K02264]
* 130562886: cytochrome c oxidase subunit 5A, mitochondrial [K02264]
* 130546599: cytochrome c oxidase subunit 5B, mitochondrial [K02265]
* 130558772: cytochrome c oxidase subunit 5B, mitochondrial isoform X1 [K02265]
* 130568105: cytochrome c oxidase subunit 5B, mitochondrial [K02265]
* 130562186: cytochrome c oxidase subunit 6A, mitochondrial [K02266]
* 130568143: cytochrome c oxidase subunit 6A, mitochondrial [K02266]
* 130546747: cytochrome c oxidase subunit 6B1 [K02267]
* 130558495: cytochrome c oxidase subunit 6B1 [K02267]
* 130557000: cytochrome c oxidase subunit 6C-1 [K02268]
* 130559436: cytochrome c oxidase subunit 7A-related protein, mitochondrial-like [K02270]
* cox7a1 (130564651): cytochrome c oxidase subunit 7A2, mitochondrial [K02270]
* 130565985: cytochrome c oxidase subunit 7A2, mitochondrial [K02270]
* cox7a2l (130568831): cytochrome c oxidase subunit 7A-related protein, mitochondrial [K02270]
* 130570490: cytochrome c oxidase subunit 7B, mitochondrial [K02271]
* 130552258: cytochrome c oxidase subunit 8B, mitochondrial [K02273]
* 130570725: cytochrome c oxidase subunit 8B, mitochondrial [K02273]
* fuom (130559369): L-fucose mutarotase [K02431; EC 5.1.3.29]
* gnpda2 (130563955): glucosamine-6-phosphate isomerase 2 [K02564; EC 3.5.99.6]
* gnpda1 (130563977): glucosamine-6-phosphate isomerase 1 [K02564; EC 3.5.99.6]
* ndst1b (130569742): heparan sulfate N-deacetylase/N-sulfotransferase NDST1 [K02576; EC 3.5.1.-, 2.8.2.8]
* ndst2a (130559042): heparan sulfate N-deacetylase/N-sulfotransferase NDST2 [K02577; EC 3.5.1.-, 2.8.2.8]
* ndst2b (130569275): heparan sulfate N-deacetylase/N-sulfotransferase NDST2 [K02577; EC 3.5.1.-, 2.8.2.8]
* ndst3 (130553336): heparan sulfate N-deacetylase/N-sulfotransferase NDST4 [K02579; EC 3.5.1.-, 2.8.2.8]
* slc33a1 (130563246): acetyl-coenzyme A transporter 1 [K03372; EC 2.3.1.-]
* atp6v0b (130554936): V-type proton ATPase 21 kDa proteolipid subunit [K03661]
* atp6ap1b (130545001): V-type proton ATPase subunit S1b [K03662]
* atp6ap1a (130549918): ATPase H+ transporting accessory protein 1a [K03662]
* ndufs4 (130568896): NADH dehydrogenase [ubiquinone] iron-sulfur protein 4, mitochondrial [K03937]
* ndufs5 (130567094): NADH dehydrogenase [ubiquinone] iron-sulfur protein 5 [K03938]
* ndufs6 (130567082): NADH dehydrogenase [ubiquinone] iron-sulfur protein 6, mitochondrial [K03939]
* ndufv3 (130549502): uncharacterized protein ndufv3 isoform X1 [K03944]
* ndufa1 (130563719): NADH dehydrogenase [ubiquinone] 1 alpha subcomplex subunit 1 [K03945]
* ndufa2 (130569739): NADH dehydrogenase [ubiquinone] 1 alpha subcomplex subunit 2 [K03946]
* ndufa3 (130549973): NADH dehydrogenase [ubiquinone] 1 alpha subcomplex subunit 3 [K03947]
* ndufa4l2a (130555986): NADH dehydrogenase [ubiquinone] 1 alpha subcomplex subunit 4-like 2 [K03948]
* 130557020: cytochrome c oxidase subunit NDUFA4 [K03948]
* coxfa4a (130562067): cytochrome c oxidase subunit NDUFA4L [K03948]
* coxfa4b (130568717): cytochrome c oxidase subunit NDUFA4 isoform X1 [K03948]
* ndufa5 (130547893): NADH dehydrogenase [ubiquinone] 1 alpha subcomplex subunit 5 [K03949]
* ndufa6 (130561174): NADH dehydrogenase [ubiquinone] 1 alpha subcomplex subunit 6 [K03950]
* ndufa7 (130549587): NADH dehydrogenase [ubiquinone] 1 alpha subcomplex subunit 7 [K03951]
* ndufa8 (130546319): NADH dehydrogenase [ubiquinone] 1 alpha subcomplex subunit 8 [K03952]
* ndufa9a (130552110): NADH dehydrogenase [ubiquinone] 1 alpha subcomplex subunit 9, mitochondrial [K03953]
* ndufa10 (130555657): NADH dehydrogenase [ubiquinone] 1 alpha subcomplex subunit 10, mitochondrial [K03954]
* ndufab1a (130553715): NADH:ubiquinone oxidoreductase subunit AB1a [K03955]
* ndufab1b (130561063): NADH:ubiquinone oxidoreductase subunit AB1b [K03955]
* ndufa11 (130571718): NADH dehydrogenase [ubiquinone] 1 alpha subcomplex subunit 11 [K03956]
* ndufb2 (130547857): NADH dehydrogenase [ubiquinone] 1 beta subcomplex subunit 2, mitochondrial [K03958]
* ndufb3 (130555388): NADH dehydrogenase [ubiquinone] 1 beta subcomplex subunit 3 [K03959]
* ndufb4 (130547216): NADH dehydrogenase [ubiquinone] 1 beta subcomplex subunit 4 [K03960]
* ndufb5 (130556957): NADH dehydrogenase [ubiquinone] 1 beta subcomplex subunit 5, mitochondrial [K03961]
* ndufb6 (130552528): NADH dehydrogenase [ubiquinone] 1 beta subcomplex subunit 6 [K03962]
* ndufb7 (130553255): NADH dehydrogenase [ubiquinone] 1 beta subcomplex subunit 7 [K03963]
* ndufb8 (130569263): NADH dehydrogenase [ubiquinone] 1 beta subcomplex subunit 8, mitochondrial [K03964]
* ndufb9 (130558151): NADH dehydrogenase [ubiquinone] 1 beta subcomplex subunit 9 [K03965]
* ndufb10 (130562129): NADH dehydrogenase [ubiquinone] 1 beta subcomplex subunit 10 [K03966]
* ndufc1 (130564091): NADH dehydrogenase [ubiquinone] 1 subunit C1, mitochondrial [K03967]
* ndufc2 (130564712): NADH dehydrogenase [ubiquinone] 1 subunit C2 [K03968]
* gpaa1 (130554349): GPI-anchor transamidase subunit GAA1 [K05289]
* pigk (130554873): GPI-anchor transamidase subunit K [K05290]
* pigs (130570036): GPI-anchor transamidase subunit S [K05291]
* pigt (130551214): GPI-anchor transamidase subunit T [K05292]
* pigu (130557087): GPI-anchor transamidase subunit U [K05293]
* 130556769: cytochrome c [K08738]
* b4galnt3b (130562970): beta-1,4-N-acetylgalactosaminyltransferase 3 isoform X1 [K09656; EC 2.4.1.244]
* b4galnt4b (130552068): N-acetyl-beta-glucosaminyl-glycoprotein 4-beta-N-acetylgalactosaminyltransferase 1 isoform X1 [K09657; EC 2.4.1.244]
* b4galnt4a (130552173): N-acetyl-beta-glucosaminyl-glycoprotein 4-beta-N-acetylgalactosaminyltransferase 1 isoform X1 [K09657; EC 2.4.1.244]
* si:ch211-269c21.2 (130551771): carbohydrate sulfotransferase 8 [K09672; EC 2.8.2.-]
* chst8 (130562589): carbohydrate sulfotransferase 8 isoform X1 [K09672; EC 2.8.2.-]
* chst10 (130550672): carbohydrate 3-sulfotransferase 10 [K09674; EC 2.8.2.-]
* b3gat2 (130559504): galactosylgalactosylxylosylprotein 3-beta-glucuronosyltransferase 2 [K10157; EC 2.4.1.135]
* ndufb11 (130568334): NADH dehydrogenase [ubiquinone] 1 beta subcomplex subunit 11, mitochondrial [K11351]
* ndufa12 (130548058): NADH dehydrogenase [ubiquinone] 1 alpha subcomplex subunit 12 [K11352]
* ndufa13 (130554601): NADH dehydrogenase [ubiquinone] 1 alpha subcomplex subunit 13 [K11353]
* pdhx (130550963): dihydrolipoamide dehydrogenase-binding protein of pyruvate dehydrogenase complex [K13997]
* pfkfb1 (130545016): 6-phosphofructo-2-kinase / fructose-2,6-biphosphatase 1 [K19028; EC 2.7.1.105, 3.1.3.46]
* 130545565: 6-phosphofructo-2-kinase / fructose-2,6-biphosphatase 1 [K19028; EC 2.7.1.105, 3.1.3.46]
* pfkfb2a (130545218): 6-phosphofructo-2-kinase / fructose-2,6-biphosphatase 2 [K19029; EC 2.7.1.105, 3.1.3.46]
* pfkfb2b (130571006): 6-phosphofructo-2-kinase / fructose-2,6-biphosphatase 2 [K19029; EC 2.7.1.105, 3.1.3.46]
* pfkfb4b (130557200): 6-phosphofructo-2-kinase / fructose-2,6-biphosphatase 4 [K19030; EC 2.7.1.105, 3.1.3.46]
* pfkfb4a (130571474): 6-phosphofructo-2-kinase / fructose-2,6-biphosphatase 4 [K19030; EC 2.7.1.105, 3.1.3.46]

Modules complete in this genome:
* Steroid hormone biosynthesis, cholesterol => pregnenolone => progesterone (M00107)
* C19/C18-Steroid hormone biosynthesis, pregnenolone => androstenedione => estrone (M00110)
* Serine biosynthesis, glycerate-3P => serine (M00020)
* GABA (gamma-Aminobutyrate) shunt (M00027)
* Thyroid hormone biosynthesis, tyrosine => triiodothyronine/thyroxine (M00043)
* C10-C20 isoprenoid biosynthesis, non-plant eukaryotes (M00367)
* Methionine degradation (M00035)
* Ubiquinone biosynthesis, eukaryotes, 4-hydroxybenzoate + polyprenyl-PP => ubiquinone (M00128)
* Pyrimidine degradation, uracil => beta-alanine, thymine => 3-aminoisobutanoate (M00046)
* De novo purine biosynthesis, PRPP + glutamine => IMP (M00048)
* Adenine ribonucleotide biosynthesis, IMP => ADP,ATP (M00049)
* Guanine ribonucleotide biosynthesis, IMP => GDP,GTP (M00050)
* Pyrimidine ribonucleotide biosynthesis, UMP => UDP/UTP,CDP/CTP (M00052)
* Inositol phosphate metabolism, PI=> PIP2 => Ins(1,4,5)P3 => Ins(1,3,4,5)P4 (M00130)
* Inositol phosphate metabolism, Ins(1,3,4,5)P4 => Ins(1,3,4)P3 => myo-inositol (M00131)
* Inositol phosphate metabolism, Ins(1,3,4)P3 => phytate (M00132)
* Polyamine biosynthesis, arginine => ornithine => putrescine (M00134)
* Lysine degradation, lysine => saccharopine => acetoacetyl-CoA (M00032)
* Deoxyribonucleotide biosynthesis, ADP/GDP/CDP/UDP => dATP/dGTP/dCTP/dUTP (M00053)
* Methionine salvage pathway (M00034)
* beta-Oxidation, acyl-CoA synthesis (M00086)
* GABA biosynthesis, eukaryotes, putrescine => GABA (M00135)
* Lactosylceramide biosynthesis (M00066)
* C1-unit interconversion, eukaryotes (M00141)
* NADH:ubiquinone oxidoreductase, mitochondria (M00142)
* N-glycan precursor biosynthesis (M00055)
* Glycosaminoglycan biosynthesis, linkage tetrasaccharide (M00057)
* Glycosaminoglycan biosynthesis, chondroitin sulfate backbone (M00058)
* Glycosaminoglycan biosynthesis, heparan sulfate backbone (M00059)
* Cysteine biosynthesis, homocysteine + serine => cysteine (M00338)
* Melatonin biosynthesis, animals, tryptophan => serotonin => melatonin (M00037)
* Tryptophan metabolism, tryptophan => kynurenine => 2-aminomuconate (M00038)
* Catecholamine biosynthesis, tyrosine => dopamine => noradrenaline => adrenaline (M00042)
* Tyrosine degradation, tyrosine => homogentisate (M00044)
* Histidine degradation, histidine => N-formiminoglutamate => glutamate (M00045)
* Creatine pathway (M00047)
* NADH dehydrogenase (ubiquinone) Fe-S protein/flavoprotein complex, mitochondria (M00143)
* NADH dehydrogenase (ubiquinone) 1 alpha subcomplex (M00146)
* Succinate dehydrogenase (ubiquinone) (M00148)
* Citrate cycle, first carbon oxidation, oxaloacetate => 2-oxoglutarate (M00010)
* Citrate cycle, second carbon oxidation, 2-oxoglutarate => oxaloacetate (M00011)
* Glycolysis, core module involving three-carbon compounds (M00002)
* Gluconeogenesis, oxaloacetate => fructose-6P (M00003)
* Pentose phosphate pathway (Pentose phosphate cycle) (M00004)
* PRPP biosynthesis, ribose-5P => PRPP (M00005)
* Pentose phosphate pathway, oxidative phase, glucose-6P => ribulose-5P (M00006)
* Glycolysis (Embden-Meyerhof pathway), glucose => pyruvate (M00001)
* Glutathione biosynthesis, glutamate => glutathione (M00118)
* Fatty acid elongation in endoplasmic reticulum (M00415)
* Pentose phosphate pathway, non-oxidative phase, fructose-6P => ribose-5P (M00007)
* Citrate cycle (TCA cycle, Krebs cycle) (M00009)
* Cholecalciferol biosynthesis (M00103)
* Glucuronate pathway (uronate pathway) (M00014)
* Proline biosynthesis, glutamate => proline (M00015)
* Coenzyme A biosynthesis, pantothenate => CoA (M00120)
* C5 isoprenoid biosynthesis, mevalonate pathway (M00095)
* Acylglycerol degradation (M00098)
* Sphingosine biosynthesis (M00099)
* Sphingosine degradation (M00100)
* Cholesterol biosynthesis, FPP => cholesterol (M00101)
* Propanoyl-CoA metabolism, propanoyl-CoA => succinyl-CoA (M00741)
* Purine degradation, xanthine => urea (M00546)
* Cytochrome bc1 complex respiratory unit (M00151)
* Cytochrome bc1 complex (M00152)
* UDP-Glc biosynthesis, Glc => UDP-Glc (M00549)
* Betaine biosynthesis, choline => betaine (M00555)
* Glycine cleavage system (M00621)
* Galactose degradation, Leloir pathway, galactose => alpha-D-glucose-1P (M00632)
* UDP-Gal biosynthesis, Gal => UDP-Gal (M00554)
* Sulfoglycolipids biosynthesis, ceramide/1-alkyl-2-acylglycerol => sulfatide/seminolipid (M00067)
* Glycosphingolipid biosynthesis, ganglio series, LacCer => GT3 (M00069)
* Glycosphingolipid biosynthesis, lacto-series, LacCer => Lc4Cer (M00070)
* Glycosphingolipid biosynthesis, neolacto-series, LacCer => nLc4Cer (M00071)
* N-glycosylation by oligosaccharyltransferase (M00072)
* N-glycan precursor trimming (M00073)
* N-glycan biosynthesis, complex type (M00075)
* Dermatan sulfate degradation (M00076)
* Chondroitin sulfate degradation (M00077)
* V-type ATPase, eukaryotes (M00160)
* Heparan sulfate degradation (M00078)
* Keratan sulfate degradation (M00079)
* Fatty acid biosynthesis, initiation (M00082)
* Fatty acid biosynthesis, elongation (M00083)
* Pyruvate oxidation, pyruvate => acetyl-CoA (M00307)
* Fatty acid elongation in mitochondria (M00085)
* beta-Oxidation (M00087)
* Triacylglycerol biosynthesis (M00089)
* Phosphatidylcholine (PC) biosynthesis, choline => PC (M00090)
* Phosphatidylcholine (PC) biosynthesis, PE => PC (M00091)
* Phosphatidylethanolamine (PE) biosynthesis, ethanolamine => PE (M00092)
* Ceramide biosynthesis (M00094)
* beta-Oxidation, peroxisome, VLCFA (M00861)
* Fatty acid biosynthesis in mitochondria, animals (M00873)
* Tetrahydrobiopterin biosynthesis, GTP => BH4 (M00842)
* Arginine biosynthesis, ornithine => arginine (M00844)
* Glycogen degradation, glycogen => glucose-6P (M00855)
* Glycogen biosynthesis, glucose-1P => glycogen/starch (M00854)
* Lipoic acid biosynthesis, eukaryotes, octanoyl-ACP => dihydrolipoyl-H (M00882)
* Lipoic acid biosynthesis, animals and bacteria, octanoyl-ACP => dihydrolipoyl-H => dihydrolipoyl-E2 (M00883)
* Molybdenum cofactor biosynthesis, GTP => molybdenum cofactor (M00880)
* UDP-GlcNAc biosynthesis, eukaryotes, Fru-6P => UDP-GlcNAc (M00892)
* O-glycan biosynthesis, mannose type (core M3) (M00872)
* Pyrimidine deoxyribonucleotide biosynthesis, UDP => dTTP (M00938)
* Proline degradation, proline => glutamate (M00970)
* Proline metabolism (M00972)
* Guanine ribonucleotide degradation, GMP => Urate (M00959)
* CMP-Neu5Ac/Neu5Gc biosynthesis, animals, UDP-GlcNAc => CMP-Neu5Ac => CMP-Neu5Gc (M00955)
* Betaine metabolism, animals, betaine => glycine (M00974)
* Adenine ribonucleotide degradation, AMP => Urate (M00958)
* GDP-L-Fuc biosynthesis, GDP-Man => GDP-L-Fuc (M01016)
* GPI-anchor remodeling (M00983)
* UDP-GlcNAc biosynthesis, GlcNAc => UDP-GlcNAc (M01003)
* GDP-Man biosynthesis, Man => GDP-Man (M01015)
* GDP-L-Fuc biosynthesis, L-Fuc => GDP-L-Fuc (M01001)
* GDP-Man biosynthesis, Fru-6P => GDP-Man (M01000)
* C19-Steroid hormone biosynthesis, pregnenolone => testosterone => dihydrotestosterone (M00976)

Related pathways:
* Glycolysis / Gluconeogenesis; Citrate cycle (TCA cycle); Pentose phosphate pathway; Pentose and glucuronate interconversions; Fructose and mannose metabolism; Galactose metabolism; Ascorbate and aldarate metabolism; Fatty acid biosynthesis; Fatty acid elongation; Fatty acid degradation; Steroid biosynthesis; Primary bile acid biosynthesis; Ubiquinone and other terpenoid-quinone biosynthesis; Steroid hormone biosynthesis; Oxidative phosphorylation; Arginine biosynthesis; Purine metabolism; Caffeine metabolism; Pyrimidine metabolism; Alanine, aspartate and glutamate metabolism; Glycine, serine and threonine metabolism; Cysteine and methionine metabolism; Valine, leucine and isoleucine degradation; Valine, leucine and isoleucine biosynthesis; Lysine degradation; Arginine and proline metabolism; Histidine metabolism; Tyrosine metabolism; Phenylalanine metabolism; Tryptophan metabolism; Phenylalanine, tyrosine and tryptophan biosynthesis; beta-Alanine metabolism; Taurine and hypotaurine metabolism; Phosphonate and phosphinate metabolism; Selenocompound metabolism; D-Amino acid metabolism; Glutathione metabolism; Starch and sucrose metabolism; N-Glycan biosynthesis; Other glycan degradation; Mucin type O-glycan biosynthesis; Various types of N-glycan biosynthesis; Other types of O-glycan biosynthesis; Mannose type O-glycan biosynthesis; Amino sugar and nucleotide sugar metabolism; Neomycin, kanamycin and gentamicin biosynthesis; Glycosaminoglycan degradation; Glycosaminoglycan biosynthesis - chondroitin sulfate / dermatan sulfate; Glycosaminoglycan biosynthesis - keratan sulfate; Glycosaminoglycan biosynthesis - heparan sulfate / heparin; Glycerolipid metabolism; Inositol phosphate metabolism; Glycosylphosphatidylinositol (GPI)-anchor biosynthesis; Glycerophospholipid metabolism; Ether lipid metabolism; Arachidonic acid metabolism; Linoleic acid metabolism; alpha-Linolenic acid metabolism; Sphingolipid metabolism; Glycosphingolipid biosynthesis - lacto and neolacto series; Glycosphingolipid biosynthesis - globo and isoglobo series; Glycosphingolipid biosynthesis - ganglio series; Pyruvate metabolism; Glyoxylate and dicarboxylate metabolism; Propanoate metabolism; Butanoate metabolism; One carbon pool by folate; Thiamine metabolism; Riboflavin metabolism; Vitamin B6 metabolism; Nicotinate and nicotinamide metabolism; Pantothenate and CoA biosynthesis; Biotin metabolism; Lipoic acid metabolism; Folate biosynthesis; Retinol metabolism; Porphyrin metabolism; Terpenoid backbone biosynthesis; Nitrogen metabolism; Sulfur metabolism; Metabolism of xenobiotics by cytochrome P450; Drug metabolism - cytochrome P450; Drug metabolism - other enzymes; Biosynthesis of unsaturated fatty acids
